PHOSPHATIDYLINOSITOL PHOSPHATE METABOLISM in an organism or community that the file does not name
Subsystem of reduced_model_S27 (LewisLabUCSD/iCHO3K), a genome-scale metabolic model of an organism or community that the file does not name. It holds 22 reactions and 24 genes.

1. H2 phosphoethanolaminyl transferase, endoplasmic reticulum
   phosphatidylethanolamine + mannosyl-glucosaminyl-acylphosphatidylinositiol (h2) → Diacylglycerol + phosphoethanolaminyl-mannosyl-glucosylaminyl-acylphosphatidylinositol (h5)  (endoplasmic reticulum)
   Genes: Pign

2. H4 phosphoethanolaminyl transferase, endoplasmic reticulum
   phosphatidylethanolamine + trimannosyl-glucosaminyl-acylphosphatidylinositol (h4) → Diacylglycerol + phosphoethanolaminyl-trimannosyl-glucosaminyl-acylphosphatidylinositol (h6)  (endoplasmic reticulum)
   Genes: Pigo and Pigf

3. H6' phosphoethanolaminyl transferase, endoplasmic reticulum
   phosphatidylethanolamine + phosphoethanolaminyl-trimannosyl-glucosaminyl-acylphosphatidylinositol (h6) → Diacylglycerol + (phosphoethanolaminyl-mannosyl),(phosphoethanolaminyl)-dimannosyl-glucosaminyl-acylphosphatidylinositol (h7)  (endoplasmic reticulum)
   Genes: Pigf

4. H7' phosphoethanolaminyl transferase, endoplasmic reticulum
   phosphatidylethanolamine + (phosphoethanolaminyl-mannosyl),(phosphoethanolaminyl)-dimannosyl-glucosaminyl-acylphosphatidylinositol (h7) → Diacylglycerol + {[pe-man-],[pe-]man},{pe-}man-glcn-acylpi  (endoplasmic reticulum)
   Genes: Pign

5. H8 transamidase, endoplasmic reticulum
   {[pe-man-],[pe-]man},{pe-}man-glcn-acylpi + glycophosphatidylinositol (gpi)-anchored protein precursor → {[(prot-pe-man),(pe)-man],[pe]}-man-glcn-acylpi + glycophosphatidylinositol (gpi) signal sequence (c-terminal peptide)  (endoplasmic reticulum)
   Genes: Pigu and Gpaa1 and Pigk and Pigs and Pigt

6. glycophosphatidylinositol (GPI) deacylase, endoplasmic reticulum
   h2o + {[(prot-pe-man),(pe)-man],[pe]}-man-glcn-acylpi → H+ + hexadecanoate (n-c16:0) + deacylated-glycophosphatidylinositol (gpi)-anchored protein  (endoplasmic reticulum)
   Genes: Pgap1

7. H6 phosphoethanolaminyl transferase, endoplasmic reticulum
   phosphatidylethanolamine + (dimannosyl),(phosphoethanolaminyl)-mannosyl-glucosylaminyl-acylphosphatidylinositol (h6) → Diacylglycerol + (phosphoethanolaminyl-dimannosyl),(phosphoethanolaminyl)-mannosyl-glucosaminyl-acylphosphatidylinositol (h7)  (endoplasmic reticulum)
   Genes: Pigo and Pigf

8. H7' transamidase, endoplasmic reticulum
   (phosphoethanolaminyl-dimannosyl),(phosphoethanolaminyl)-mannosyl-glucosaminyl-acylphosphatidylinositol (h7) + glycophosphatidylinositol (gpi)-anchored protein precursor → (phosphoethanolaminyl-dimannosyl),(phosphoethanolaminyl)-mannosyl-glucosaminyl-acylphosphatidylinositol + glycophosphatidylinositol (gpi) signal sequence (c-terminal peptide)  (endoplasmic reticulum)
   Genes: Pigu and Gpaa1 and Pigk and Pigs and Pigt

9. glycophosphatidylinositol (GPI) deacylase, endoplasmic reticulum
   h2o + (phosphoethanolaminyl-dimannosyl),(phosphoethanolaminyl)-mannosyl-glucosaminyl-acylphosphatidylinositol → H+ + hexadecanoate (n-c16:0) + deacylated-(phosphoethanolaminyl-dimannosyl),(phosphoethanolaminyl)-mannosyl-glucosaminyl-acylphosphatidylinositol  (endoplasmic reticulum)
   Genes: Pgap1

10. H7 phosphoethanolaminyl transferase, endoplasmic reticulum
   phosphatidylethanolamine + (phosphoethanolaminyl-dimannosyl),(phosphoethanolaminyl)-mannosyl-glucosaminyl-acylphosphatidylinositol (h7) → Diacylglycerol + {[pe-man-],[pe-]man},{pe-}man-glcn-acylpi  (endoplasmic reticulum)
   Genes: Pigf and Pigg

11. M4B transamidase, endoplasmic reticulum
   ({[(mannosyl),(phosphoethanolaminyl)]-dimannosyl},{phosphoethanolaminyl})-mannosyl-glucosaminyl-acylphosphatidylinositol (m4b) + glycophosphatidylinositol (gpi)-anchored protein precursor → glycophosphatidylinositol (gpi) signal sequence (c-terminal peptide) + ({[(mannosyl),(phosphoethanolaminyl)]-dimannosyl},{phosphoethanolaminyl})-mannosyl-glucosaminyl-acylphosphatidylinositol-protein (m4b)  (endoplasmic reticulum)
   Genes: Pigu and Gpaa1 and Pigk and Pigs and Pigt

12. phosphatidylinositol-3,5-bisphosphate 3-phosphatase
   h2o + 1-phosphatidyl-1d-myo-inositol 3,5-bisphosphate(5-) → phosphate + 1-phosphatidyl-1d-myo-inositol 5-phosphate(3-)  (cytosol)
   Genes: Mtmr3

13. phosphatidylinositol-3-phosphate 3-phosphatase
   h2o + 1-phosphatidyl-1d-myo-inositol 3-phosphate(3-) → phosphate + 1-phosphatidyl-1d-myo-inositol(1-)  (cytosol)
   Genes: Mtmr3

14. RE1441, EC 2.7.1.150
   atp c10h12n5o13p3 + 1-phosphatidyl-1d-myo-inositol(1-) → H+ + adp c10h12n5o10p2 + 1-phosphatidyl-1d-myo-inositol 5-phosphate(3-)  (endoplasmic reticulum)
   Genes: Pip4k2a or Pip4k2b or Pip4k2c

15. RE2972, EC 2.7.1.149
   atp c10h12n5o13p3 + 1-phosphatidyl-1d-myo-inositol 5-phosphate(3-) ⇌ H+ + adp c10h12n5o10p2 + phosphatidylinositol 4,5-bisphosphate  (endoplasmic reticulum)
   Genes: Pip4k2a or Pip4k2b or Pip4k2c

16. RE3273
   h2o + 1-phosphatidyl-1d-myo-inositol(1-) ⇌ H+ + phosphatidate(2-) + myo-inositol  (endoplasmic reticulum)
   Genes: Pld1 or Pld2

17. 1-Phosphatidylinositol-4-Phosphate 5-Kinase, EC 2.7.1.150
   atp c10h12n5o13p3 + 1-phosphatidyl-1d-myo-inositol(1-) → H+ + adp c10h12n5o10p2 + 1-phosphatidyl-1d-myo-inositol 5-phosphate(3-)  (Golgi apparatus)
   Genes: LOC100750926 or Pip5k1a or Pip5kl1 or Pip5k1c

18. RE2972, EC 2.7.1.149
   atp c10h12n5o13p3 + 1-phosphatidyl-1d-myo-inositol 5-phosphate(3-) ⇌ H+ + phosphatidylinositol 4,5-bisphosphate + adp c10h12n5o10p2  (Golgi apparatus)
   Genes: Pi4ka or Pi4kb

19. RE1447, EC 3.1.3.66, 3.1.3.78
   h2o + phosphatidylinositol 4,5-bisphosphate ⇌ phosphate + 1-phosphatidyl-1d-myo-inositol 5-phosphate(3-)  (mitochondrion)
   Genes: Oxsm

20. RE2972, EC 2.7.1.149
   atp c10h12n5o13p3 + 1-phosphatidyl-1d-myo-inositol 5-phosphate(3-) → H+ + adp c10h12n5o10p2 + phosphatidylinositol 4,5-bisphosphate  (mitochondrion)
   Genes: Pi4ka or Pi4kb

21. RE1957
   atp c10h12n5o13p3 + 1-phosphatidyl-1d-myo-inositol 3,5-bisphosphate(5-) → H+ + adp c10h12n5o10p2 + 1-phosphatidyl-1d-myo-inositol 3,4,5-trisphosphate(7-)  (endoplasmic reticulum)
   Genes: Pip4k2a or Pip4k2b or Pip4k2c

22. RE3268
   h2o + 1-phosphatidyl-1d-myo-inositol 3,4,5-trisphosphate(7-) ⇌ phosphate + 1-phosphatidyl-1d-myo-inositol 3,5-bisphosphate(5-)  (endoplasmic reticulum)
   Genes: LOC100753123